AGORA2 Acinetobacter lwoffii TG19636: Toluene degradation
Organism: Acinetobacter lwoffii TG19636
4 reactions and 7 genes.

1. (3S)-3-Hydroxyacyl-CoA:NAD+ oxidoreductase
   (Hydroxymethylphenyl)succinyl-CoA + NAD+ <=> Benzoylsuccinyl-CoA + H+ + NADH  (cytosol)
   Genes: B799_RS0110705 or B799_RS0109995 or B799_RS0111830 or B799_RS0104720 or B799_RS0118085

2. 3-Methylbenzaldehyde: NADP+ Oxidoreductase
   3-Methylbenzaldehyde + H2O + NADP+ <=> 2 H+ + m-toluate + NADPH  (cytosol)
   Genes: WP_004278969.1

3. benzaldehyde:NADP+ oxidoreductase
   Benzaldehyde + H2O + NADP+ <=> benzoate + 2 H+ + NADPH  (cytosol)
   Genes: WP_004278969.1

4. 4-Carboxymethyl-4-methylbut-2-en-1,4-olide methylmutase
   4-Methylmuconolactone <=> 3-Methylmuconolactone  (cytosol)
   Genes: purE